One subsystem of Homo sapiens (draeger-lab/SBTabEditor), a genome-scale metabolic model of Homo sapiens: 2641 reactions and 289 genes (part 2 of 16).

159. 17Beta-Estradiol 3-Glucosiduronic Acid Transport by ABCa8
   ATP [cytosol] + 17beta-estradiol 3-glucosiduronic acid [extracellular space] + H2O [cytosol] -> ADP [cytosol] + 17beta-estradiol 3-glucosiduronic acid [cytosol] + H+ [cytosol] + Phosphate [cytosol]
   Genes: ABCA8

160. Estrone 3-sulfate transport via bicarbonate countertransport
   Estrone 3-sulfate [extracellular space] + Bicarbonate [cytosol] <-> Estrone 3-sulfate [cytosol] + Bicarbonate [extracellular space]
   Genes: SLCO4A1 or SLCO1A2 or SLCO1B1 or SLCO2B1 or SLCO1C1 or SLCO3A1 or SLCO1B3
   MetaNetX MNXR97961

161. Organic anion transporter 5 Utilized transport
   Estrone 3-sulfate [extracellular space] <-> Estrone 3-sulfate [cytosol]
   Genes: SLC22A10
   MetaNetX MNXR106234

162. Estrone-Sulphate Transport by ABCa11
   ATP [cytosol] + Estrone 3-sulfate [cytosol] + H2O [cytosol] -> ADP [cytosol] + Estrone 3-sulfate [extracellular space] + H+ [cytosol] + Phosphate [cytosol]
   Genes: ABCC11

163. Estrone-3-sulfate transport via sodium cotransport
   Estrone 3-sulfate [extracellular space] + 2 Sodium [extracellular space] -> Estrone 3-sulfate [cytosol] + 2 Sodium [cytosol]
   Genes: SLC10A1
   MetaNetX MNXR97962

164. Resistance-Nodulation-Cell Division (RND) TCDB:2.A.60.1.5
   Glutathionyl-leuc4 [cytosol] + Estrone 3-sulfate [extracellular space] + Bicarbonate [cytosol] -> Glutathionyl-leuc4 [extracellular space] + Estrone 3-sulfate [cytosol] + Bicarbonate [extracellular space]
   Genes: SLCO1B1
   MetaNetX MNXR106121

165. Leukotriene C4 transport via bicarbonate countertransport
   Bicarbonate [cytosol] + Leukotriene C4 ER [extracellular space] <-> Bicarbonate [extracellular space] + Leukotriene C4 ER [cytosol]
   Genes: SLCO1B1 or SLCO1B3
   MetaNetX MNXR101046

166. Prostaglandin transport via bicarbonate countertransport
   Bicarbonate [cytosol] + Prostaglandin D2 [extracellular space] <-> Bicarbonate [extracellular space] + Prostaglandin D2 [cytosol]
   Genes: SLCO2A1
   MetaNetX MNXR103198

167. Prostaglandin transport via bicarbonate countertransport
   Bicarbonate [cytosol] + Prostaglandin E1 [extracellular space] <-> Bicarbonate [extracellular space] + Prostaglandin E1 [cytosol]
   Genes: SLCO2A1
   MetaNetX MNXR103199

168. Prostaglandin transport via bicarbonate countertransport
   Bicarbonate [cytosol] + Prostaglandin E2 [extracellular space] <-> Bicarbonate [extracellular space] + Prostaglandin E2 [cytosol]
   Genes: SLCO3A1 or SLCO4A1 or SLCO2A1 or SLCO1A2
   MetaNetX MNXR103201

169. Prostaglandin H2 transport
   Bicarbonate [cytosol] + Prostaglandin H2 [extracellular space] <-> Bicarbonate [extracellular space] + Prostaglandin H2 [cytosol]
   MetaNetX MNXR103205

170. Prostaglandin I2 transport
   Bicarbonate [cytosol] + Prostaglandin I2 [extracellular space] <-> Bicarbonate [extracellular space] + Prostaglandin I2 [cytosol]
   MetaNetX MNXR103206

171. Taurocholate transport via bicarbonate countertransport
   Bicarbonate [cytosol] + Taurocholic acid [extracellular space] <-> Bicarbonate [extracellular space] + Taurocholic acid [cytosol]
   Genes: SLCO1B3 or SLCO4A1 or SLCO1A2 or SLCO1B1
   MetaNetX MNXR104742

172. T4 transport via bicarbonate countertransport
   Bicarbonate [cytosol] + L-Thyroxine [extracellular space] <-> Bicarbonate [extracellular space] + L-Thyroxine [cytosol]
   Genes: SLCO4A1 or SLCO1C1 or SLCO1A2 or SLCO1B1
   MetaNetX MNXR104855

173. T3 transport via bicarbonate countertransport
   Bicarbonate [cytosol] + Triiodothyronine [extracellular space] <-> Bicarbonate [extracellular space] + Triiodothyronine [cytosol]
   Genes: SLCO1A2 or SLCO4A1 or SLCO1B3 or SLCO1B1 or SLCO1C1
   MetaNetX MNXR104938

174. Bicarbonate transport (Na/HCO3 2:1 cotransport)
   Bicarbonate [extracellular space] + 2 Sodium [extracellular space] -> Bicarbonate [cytosol] + 2 Sodium [cytosol]
   Genes: SLC4A5
   MetaNetX MNXR100573

175. Oxalate transport via bicarbonate countertransport
   2 Bicarbonate [cytosol] + Oxalate [extracellular space] -> 2 Bicarbonate [extracellular space] + Oxalate [cytosol]
   Genes: SLC26A1 or SLC26A1 or SLC26A2 or SLC26A1 or SLC26A3
   MetaNetX MNXR102235

176. Resistance-Nodulation-Cell Division (RND) TCDB:2.A.60.1.14
   Taurolithocholate [extracellular space] + Reduced glutathione [cytosol] + Bicarbonate [cytosol] <-> Taurolithocholate [cytosol] + Reduced glutathione [extracellular space] + Bicarbonate [extracellular space]
   Genes: SLCO1A2
   MetaNetX MNXR106041

177. Resistance-Nodulation-Cell Division (RND) TCDB:2.A.60.1.14
   Glycolithocholate [extracellular space] + Reduced glutathione [cytosol] + Bicarbonate [cytosol] <-> Glycolithocholate [cytosol] + Reduced glutathione [extracellular space] + Bicarbonate [extracellular space]
   Genes: SLCO1A2
   MetaNetX MNXR106042

178. Resistance-Nodulation-Cell Division (RND) TCDB:2.A.60.1.14
   Sulfoglycolithocholate(2-) [extracellular space] + Reduced glutathione [cytosol] + Bicarbonate [cytosol] <-> Sulfoglycolithocholate(2-) [cytosol] + Reduced glutathione [extracellular space] + Bicarbonate [extracellular space]
   Genes: SLCO1A2
   MetaNetX MNXR106046

179. Resistance-Nodulation-Cell Division (RND) TCDB:2.A.60.1.14
   2-[(4R)-4-[(1S,2S,5R,7R,10R,11S,14R,15R)-2,15-dimethyl-5-(sulfonatooxy)tetracyclo[8.7.0.0^{2,7}.0^{11,15}]heptadecan-14-yl]pentanamido]ethane-1-sulfonate [extracellular space] + Reduced glutathione [cytosol] + Bicarbonate [cytosol] <-> 2-[(4R)-4-[(1S,2S,5R,7R,10R,11S,14R,15R)-2,15-dimethyl-5-(sulfonatooxy)tetracyclo[8.7.0.0^{2,7}.0^{11,15}]heptadecan-14-yl]pentanamido]ethane-1-sulfonate [cytosol] + Reduced glutathione [extracellular space] + Bicarbonate [extracellular space]
   Genes: SLCO1A2
   MetaNetX MNXR106047

180. Resistance-Nodulation-Cell Division (RND) TCDB:2.A.60.1.14
   Reduced glutathione [cytosol] + Bicarbonate [cytosol] + L-Thyroxine [extracellular space] <-> Reduced glutathione [extracellular space] + Bicarbonate [extracellular space] + L-Thyroxine [cytosol]
   Genes: SLCO1A2
   MetaNetX MNXR106091

181. Resistance-Nodulation-Cell Division (RND) TCDB:2.A.60.1.14
   Reduced glutathione [cytosol] + Bicarbonate [cytosol] + Triiodothyronine [extracellular space] <-> Reduced glutathione [extracellular space] + Bicarbonate [extracellular space] + Triiodothyronine [cytosol]
   Genes: SLCO1A2
   MetaNetX MNXR106092

182. Resistance-Nodulation-Cell Division (RND) TCDB:2.A.60.1.14
   Reverse-triiodthyronine [extracellular space] + Reduced glutathione [cytosol] + Bicarbonate [cytosol] <-> Reverse-triiodthyronine [cytosol] + Reduced glutathione [extracellular space] + Bicarbonate [extracellular space]
   Genes: SLCO1A2
   MetaNetX MNXR106093

183. Organic anion transporter 5 Utilized transport
   Reverse-triiodthyronine [extracellular space] <-> Reverse-triiodthyronine [cytosol]
   Genes: SLC22A10
   MetaNetX MNXR106237

184. Resistance-Nodulation-Cell Division (RND) TCDB:2.A.60.1.14
   Reduced glutathione [cytosol] + Bicarbonate [cytosol] + Prostaglandin E2 [extracellular space] <-> Reduced glutathione [extracellular space] + Bicarbonate [extracellular space] + Prostaglandin E2 [cytosol]
   Genes: SLCO1A2
   MetaNetX MNXR106094

185. Resistance-Nodulation-Cell Division (RND) TCDB:2.A.60.1.5
   Reduced glutathione [cytosol] + Bicarbonate [cytosol] + Leukotriene C4 ER [extracellular space] <-> Reduced glutathione [extracellular space] + Bicarbonate [extracellular space] + Leukotriene C4 ER [cytosol]
   Genes: SLCO1B1
   MetaNetX MNXR106095

186. Resistance-Nodulation-Cell Division (RND) TCDB:2.A.60.1.5
   Thromboxane-b2 [extracellular space] + Reduced glutathione [cytosol] + Bicarbonate [cytosol] <-> Thromboxane-b2 [cytosol] + Reduced glutathione [extracellular space] + Bicarbonate [extracellular space]
   Genes: SLCO1B1
   MetaNetX MNXR106097

187. Organic anion transporter 5 Utilized transport
   Thromboxane-b2 [extracellular space] <-> Thromboxane-b2 [cytosol]
   Genes: SLC22A10
   Rhea 50992, 50993; MetaNetX MNXR106236

188. Resistance-Nodulation-Cell Division (RND) TCDB:2.A.60.1.5
   Reduced glutathione [cytosol] + Bicarbonate [cytosol] + Leukotriene E4 cytosol [extracellular space] <-> Reduced glutathione [extracellular space] + Bicarbonate [extracellular space] + Leukotriene E4 cytosol [cytosol]
   Genes: SLCO1B1
   MetaNetX MNXR106098

189. Resistance-Nodulation-Cell Division (RND) TCDB:2.A.60.1.14
   Reduced glutathione [cytosol] + Bicarbonate [cytosol] + Histamine extracellular [extracellular space] <-> Reduced glutathione [extracellular space] + Bicarbonate [extracellular space] + Histamine extracellular [cytosol]
   Genes: SLCO1A2
   MetaNetX MNXR106205

190. Resistance-Nodulation-Cell Division (RND) TCDB:2.A.60.1.14
   Reduced glutathione [cytosol] + Bicarbonate [cytosol] + Norepinephrine [extracellular space] <-> Reduced glutathione [extracellular space] + Bicarbonate [extracellular space] + Norepinephrine [cytosol]
   Genes: SLCO1A2
   MetaNetX MNXR106206

191. Resistance-Nodulation-Cell Division (RND) TCDB:2.A.60.1.14
   Reduced glutathione [cytosol] + Bicarbonate [cytosol] + Serotonin [extracellular space] <-> Reduced glutathione [extracellular space] + Bicarbonate [extracellular space] + Serotonin [cytosol]
   Genes: SLCO1A2
   MetaNetX MNXR106207

192. Resistance-Nodulation-Cell Division (RND) TCDB:2.A.60.1.14
   Acetylcholine [extracellular space] + Reduced glutathione [cytosol] + Bicarbonate [cytosol] <-> Acetylcholine [cytosol] + Reduced glutathione [extracellular space] + Bicarbonate [extracellular space]
   Genes: SLCO1A2
   MetaNetX MNXR106208

193. Acetylcholine Secretion via Secretory Vesicle (ATP Driven)
   Acetylcholine [cytosol] + ATP [cytosol] + H2O [cytosol] -> Acetylcholine [extracellular space] + ADP [cytosol] + H+ [cytosol] + Phosphate [cytosol]
   Genes: SLC18A3

194. Major Facilitator(MFS) TCDB:2.A.1.19.1
   Acetylcholine [extracellular space] <-> Acetylcholine [cytosol]
   Genes: SLC22A1
   MetaNetX MNXR95267

195. Resistance-Nodulation-Cell Division (RND) TCDB:2.A.60.1.14
   S-glutathionyl-ethacrynic-acid [extracellular space] + Acetylcholine [cytosol] + Bicarbonate [extracellular space] -> S-glutathionyl-ethacrynic-acid [cytosol] + Acetylcholine [extracellular space] + Bicarbonate [cytosol]
   Genes: SLCO1A2
   MetaNetX MNXR106308

196. ATP-Binding Cassette (ABC) Tcdb:3.A.1.208.15
   S-glutathionyl-ethacrynic-acid [cytosol] + ATP [cytosol] + H2O [cytosol] -> S-glutathionyl-ethacrynic-acid [extracellular space] + ADP [cytosol] + H+ [cytosol] + Phosphate [cytosol]
   Genes: ABCC5

197. Resistance-Nodulation-Cell Division (RND) TCDB:2.A.60.1.14
   S-glutathionyl-ethacrynic-acid [extracellular space] + Bicarbonate [extracellular space] + Histamine extracellular [cytosol] -> S-glutathionyl-ethacrynic-acid [cytosol] + Bicarbonate [cytosol] + Histamine extracellular [extracellular space]
   Genes: SLCO1A2
   MetaNetX MNXR106299

198. Resistance-Nodulation-Cell Division (RND) TCDB:2.A.60.1.14
   S-glutathionyl-ethacrynic-acid [cytosol] + Cholate c [extracellular space] + Bicarbonate [cytosol] -> S-glutathionyl-ethacrynic-acid [extracellular space] + Cholate c [cytosol] + Bicarbonate [extracellular space]
   Genes: SLCO1A2
   MetaNetX MNXR106050

199. Resistance-Nodulation-Cell Division (RND) TCDB:2.A.60.1.14
   S-glutathionyl-ethacrynic-acid [extracellular space] + Bicarbonate [extracellular space] + Norepinephrine [cytosol] -> S-glutathionyl-ethacrynic-acid [cytosol] + Bicarbonate [cytosol] + Norepinephrine [extracellular space]
   Genes: SLCO1A2
   MetaNetX MNXR106302

200. Resistance-Nodulation-Cell Division (RND) TCDB:2.A.60.1.14
   S-glutathionyl-ethacrynic-acid [cytosol] + Glycocholate [extracellular space] + Bicarbonate [cytosol] -> S-glutathionyl-ethacrynic-acid [extracellular space] + Glycocholate [cytosol] + Bicarbonate [extracellular space]
   Genes: SLCO1A2
   MetaNetX MNXR106053

201. Resistance-Nodulation-Cell Division (RND) TCDB:2.A.60.1.14
   S-glutathionyl-ethacrynic-acid [extracellular space] + Bicarbonate [extracellular space] + Serotonin [cytosol] -> S-glutathionyl-ethacrynic-acid [cytosol] + Bicarbonate [cytosol] + Serotonin [extracellular space]
   Genes: SLCO1A2
   MetaNetX MNXR106305

202. Resistance-Nodulation-Cell Division (RND) TCDB:2.A.60.1.14
   Chenodeoxycholate [extracellular space] + S-glutathionyl-ethacrynic-acid [cytosol] + Bicarbonate [cytosol] -> Chenodeoxycholate [cytosol] + S-glutathionyl-ethacrynic-acid [extracellular space] + Bicarbonate [extracellular space]
   Genes: SLCO1A2
   MetaNetX MNXR106056

203. Resistance-Nodulation-Cell Division (RND) TCDB:2.A.60.1.14
   S-glutathionyl-ethacrynic-acid [extracellular space] + Dopamine [cytosol] + Bicarbonate [extracellular space] -> S-glutathionyl-ethacrynic-acid [cytosol] + Dopamine [extracellular space] + Bicarbonate [cytosol]
   Genes: SLCO1A2
   MetaNetX MNXR106311

204. Resistance-Nodulation-Cell Division (RND) TCDB:2.A.60.1.14
   S-glutathionyl-ethacrynic-acid [cytosol] + Bicarbonate [cytosol] + Taurocholic acid [extracellular space] -> S-glutathionyl-ethacrynic-acid [extracellular space] + Bicarbonate [extracellular space] + Taurocholic acid [cytosol]
   Genes: SLCO1A2
   MetaNetX MNXR106059

205. Resistance-Nodulation-Cell Division (RND) TCDB:2.A.60.1.14
   Dopamine [extracellular space] + Reduced glutathione [cytosol] + Bicarbonate [cytosol] <-> Dopamine [cytosol] + Reduced glutathione [extracellular space] + Bicarbonate [extracellular space]
   Genes: SLCO1A2
   MetaNetX MNXR106209

206. Dopamine uniport
   Dopamine [extracellular space] <-> Dopamine [cytosol]
   Genes: SLC22A2 or SLC22A3 or SLC22A2 or SLC22A5
   MetaNetX MNXR97758

207. Secretion of Dopamine via Secretory Vesicle (ATP Driven)
   ATP [cytosol] + Dopamine [cytosol] + H2O [cytosol] -> ADP [cytosol] + Dopamine [extracellular space] + H+ [cytosol] + Phosphate [cytosol]
   Genes: SLC18A1 or SLC18A2

208. Dopa Transport by Ent4
   Dopamine [extracellular space] + H+ [extracellular space] <-> Dopamine [cytosol] + H+ [cytosol]
   Genes: SLC29A4

209. HMR 9614
   Dopamine [extracellular space] + Sodium [extracellular space] -> Dopamine [cytosol] + Sodium [cytosol]
   Genes: SLC6A3

210. Resistance-Nodulation-Cell Division (RND) TCDB:2.A.60.1.2
   Arachidonic acid [extracellular space] + Reduced glutathione [cytosol] + Bicarbonate [cytosol] <-> Arachidonic acid [cytosol] + Reduced glutathione [extracellular space] + Bicarbonate [extracellular space]
   Genes: SLCO2A1
   MetaNetX MNXR106210

211. Fatty acid transport via diffusion
   Arachidonic acid [extracellular space] <-> Arachidonic acid [cytosol]
   Genes: SLC27A5
   MetaNetX MNXR95918

212. Fatty acid electroneutral transport
   Arachidonic acid [cytosol] + Sodium [cytosol] <-> Arachidonic acid [extracellular space] + Sodium [extracellular space]
   Genes: SLC27A5
   MetaNetX MNXR99454

213. Resistance-Nodulation-Cell Division (RND) TCDB:2.A.60.1.5
   Glutathionyl-leuc4 [cytosol] + Arachidonic acid [extracellular space] + Bicarbonate [cytosol] -> Glutathionyl-leuc4 [extracellular space] + Arachidonic acid [cytosol] + Bicarbonate [extracellular space]
   Genes: SLCO1B1
   MetaNetX MNXR106115

214. ATP-binding Cassette (ABC) TCDB:3.A.1.211.1
   Arachidonic acid [cytosol] + ATP [cytosol] + H2O [cytosol] -> ADP [cytosol] + Arachidonic acid [extracellular space] + H+ [cytosol] + Phosphate [cytosol]
   Genes: ABCA1
   MetaNetX MNXR105486

215. Resistance-Nodulation-Cell Division (RND) TCDB:2.A.60.1.5
   S-glutathionyl-2-4-dinitrobenzene [cytosol] + Arachidonic acid [extracellular space] + Bicarbonate [cytosol] -> S-glutathionyl-2-4-dinitrobenzene [extracellular space] + Arachidonic acid [cytosol] + Bicarbonate [extracellular space]
   Genes: SLCO1B1
   MetaNetX MNXR106116

216. Resistance-Nodulation-Cell Division (RND) TCDB:2.A.60.1.2
   Reduced glutathione [cytosol] + Bicarbonate [cytosol] + Leukotriene D4 ER [extracellular space] <-> Reduced glutathione [extracellular space] + Bicarbonate [extracellular space] + Leukotriene D4 ER [cytosol]
   Genes: SLCO2A1
   MetaNetX MNXR106211

217. Resistance-Nodulation-Cell Division (RND) TCDB:2.A.60.1.2
   Reduced glutathione [cytosol] + Bicarbonate [cytosol] + W-hydroxyl arachidonic acid [extracellular space] <-> Reduced glutathione [extracellular space] + Bicarbonate [extracellular space] + W-hydroxyl arachidonic acid [cytosol]
   Genes: SLCO2A1
   MetaNetX MNXR106212

218. Resistance-Nodulation-Cell Division (RND) TCDB:2.A.60.1.2
   Reduced glutathione [cytosol] + Bicarbonate [cytosol] + Leukotriene A4 cytosol [extracellular space] <-> Reduced glutathione [extracellular space] + Bicarbonate [extracellular space] + Leukotriene A4 cytosol [cytosol]
   Genes: SLCO2A1
   MetaNetX MNXR106213

219. Resistance-Nodulation-Cell Division (RND) TCDB:2.A.60.1.2
   Reduced glutathione [cytosol] + Bicarbonate [cytosol] + Leukotriene B4(1-) [extracellular space] <-> Reduced glutathione [extracellular space] + Bicarbonate [extracellular space] + Leukotriene B4(1-) [cytosol]
   Genes: SLCO2A1
   MetaNetX MNXR106214

220. Resistance-Nodulation-Cell Division (RND) TCDB:2.A.60.1.2
   Reduced glutathione [cytosol] + Bicarbonate [cytosol] + Leukotriene F4 cytosol [extracellular space] <-> Reduced glutathione [extracellular space] + Bicarbonate [extracellular space] + Leukotriene F4 cytosol [cytosol]
   Genes: SLCO2A1
   MetaNetX MNXR106215

221. Resistance-Nodulation-Cell Division (RND) TCDB:2.A.60.1.2
   Prostaglandin A1(1-) [extracellular space] + Reduced glutathione [cytosol] + Bicarbonate [cytosol] <-> Prostaglandin A1(1-) [cytosol] + Reduced glutathione [extracellular space] + Bicarbonate [extracellular space]
   Genes: SLCO2A1
   MetaNetX MNXR106216

222. Organic anion transporter 5 Utilized transport
   Prostaglandin A1(1-) [extracellular space] <-> Prostaglandin A1(1-) [cytosol]
   Genes: SLC22A10
   MetaNetX MNXR106238

223. Resistance-Nodulation-Cell Division (RND) TCDB:2.A.60.1.2
   Prostaglandin A2 [extracellular space] + Reduced glutathione [cytosol] + Bicarbonate [cytosol] <-> Prostaglandin A2 [cytosol] + Reduced glutathione [extracellular space] + Bicarbonate [extracellular space]
   Genes: SLCO2A1
   MetaNetX MNXR106217

224. Organic anion transporter 5 Utilized transport
   Prostaglandin A2 [extracellular space] <-> Prostaglandin A2 [cytosol]
   Genes: SLC22A10
   MetaNetX MNXR106239

225. Transport of Prostaglandin A2, Lactate Antiport
   Prostaglandin A2 [cytosol] + L-Lactate [extracellular space] <-> Prostaglandin A2 [extracellular space] + L-Lactate [cytosol]

226. Resistance-Nodulation-Cell Division (RND) TCDB:2.A.60.1.5
   Glutathionyl-leuc4 [cytosol] + Prostaglandin A2 [extracellular space] + Bicarbonate [cytosol] -> Glutathionyl-leuc4 [extracellular space] + Prostaglandin A2 [cytosol] + Bicarbonate [extracellular space]
   Genes: SLCO1B1
   MetaNetX MNXR106157

227. Resistance-Nodulation-Cell Division (RND) TCDB:2.A.60.1.2
   Prostaglandin-b1 [extracellular space] + Reduced glutathione [cytosol] + Bicarbonate [cytosol] <-> Prostaglandin-b1 [cytosol] + Reduced glutathione [extracellular space] + Bicarbonate [extracellular space]
   Genes: SLCO2A1
   MetaNetX MNXR106218

228. Organic anion transporter 5 Utilized transport
   Prostaglandin-b1 [extracellular space] <-> Prostaglandin-b1 [cytosol]
   Genes: SLC22A10
   MetaNetX MNXR106240

229. Resistance-Nodulation-Cell Division (RND) TCDB:2.A.60.1.2
   Prostaglandin-b2 [extracellular space] + Reduced glutathione [cytosol] + Bicarbonate [cytosol] <-> Prostaglandin-b2 [cytosol] + Reduced glutathione [extracellular space] + Bicarbonate [extracellular space]
   Genes: SLCO2A1
   MetaNetX MNXR106219

230. Organic anion transporter 5 Utilized transport
   Prostaglandin-b2 [extracellular space] <-> Prostaglandin-b2 [cytosol]
   Genes: SLC22A10
   MetaNetX MNXR106241

231. Resistance-Nodulation-Cell Division (RND) TCDB:2.A.60.1.2
   Prostaglandin C1(1-) [extracellular space] + Reduced glutathione [cytosol] + Bicarbonate [cytosol] <-> Prostaglandin C1(1-) [cytosol] + Reduced glutathione [extracellular space] + Bicarbonate [extracellular space]
   Genes: SLCO2A1
   MetaNetX MNXR106220

232. Organic anion transporter 5 Utilized transport
   Prostaglandin C1(1-) [extracellular space] <-> Prostaglandin C1(1-) [cytosol]
   Genes: SLC22A10
   MetaNetX MNXR106242

233. Resistance-Nodulation-Cell Division (RND) TCDB:2.A.60.1.2
   Prostaglandin-c2 [extracellular space] + Reduced glutathione [cytosol] + Bicarbonate [cytosol] <-> Prostaglandin-c2 [cytosol] + Reduced glutathione [extracellular space] + Bicarbonate [extracellular space]
   Genes: SLCO2A1
   MetaNetX MNXR106221

234. Organic anion transporter 5 Utilized transport
   Prostaglandin-c2 [extracellular space] <-> Prostaglandin-c2 [cytosol]
   Genes: SLC22A10
   MetaNetX MNXR106243

235. Resistance-Nodulation-Cell Division (RND) TCDB:2.A.60.1.2
   Prostaglandin-d1 [extracellular space] + Reduced glutathione [cytosol] + Bicarbonate [cytosol] <-> Prostaglandin-d1 [cytosol] + Reduced glutathione [extracellular space] + Bicarbonate [extracellular space]
   Genes: SLCO2A1
   MetaNetX MNXR106222

236. Organic anion transporter 5 Utilized transport
   Prostaglandin-d1 [extracellular space] <-> Prostaglandin-d1 [cytosol]
   Genes: SLC22A10
   MetaNetX MNXR106244

237. Resistance-Nodulation-Cell Division (RND) TCDB:2.A.60.1.2
   Reduced glutathione [cytosol] + Bicarbonate [cytosol] + Prostaglandin D2 [extracellular space] <-> Reduced glutathione [extracellular space] + Bicarbonate [extracellular space] + Prostaglandin D2 [cytosol]
   Genes: SLCO2A1
   MetaNetX MNXR106223

238. Resistance-Nodulation-Cell Division (RND) TCDB:2.A.60.1.2
   Prostaglandin-d3 [extracellular space] + Reduced glutathione [cytosol] + Bicarbonate [cytosol] <-> Prostaglandin-d3 [cytosol] + Reduced glutathione [extracellular space] + Bicarbonate [extracellular space]
   Genes: SLCO2A1
   MetaNetX MNXR106224

239. Organic anion transporter 5 Utilized transport
   Prostaglandin-d3 [extracellular space] <-> Prostaglandin-d3 [cytosol]
   Genes: SLC22A10
   MetaNetX MNXR106246

240. Resistance-Nodulation-Cell Division (RND) TCDB:2.A.60.1.2
   Reduced glutathione [cytosol] + Bicarbonate [cytosol] + Prostaglandin E1 [extracellular space] <-> Reduced glutathione [extracellular space] + Bicarbonate [extracellular space] + Prostaglandin E1 [cytosol]
   Genes: SLCO2A1
   MetaNetX MNXR106225

241. Resistance-Nodulation-Cell Division (RND) TCDB:2.A.60.1.2
   Prostaglandin E3 [extracellular space] + Reduced glutathione [cytosol] + Bicarbonate [cytosol] <-> Prostaglandin E3 [cytosol] + Reduced glutathione [extracellular space] + Bicarbonate [extracellular space]
   Genes: SLCO2A1
   MetaNetX MNXR106226

242. Organic anion transporter 5 Utilized transport
   Prostaglandin E3 [extracellular space] <-> Prostaglandin E3 [cytosol]
   Genes: SLC22A10
   MetaNetX MNXR106248

243. Transport of Prostaglandin E3, Lactate Antiport
   Prostaglandin E3 [cytosol] + L-Lactate [extracellular space] <-> Prostaglandin E3 [extracellular space] + L-Lactate [cytosol]

244. Resistance-Nodulation-Cell Division (RND) TCDB:2.A.60.1.5
   Glutathionyl-leuc4 [cytosol] + Prostaglandin E3 [extracellular space] + Bicarbonate [cytosol] -> Glutathionyl-leuc4 [extracellular space] + Prostaglandin E3 [cytosol] + Bicarbonate [extracellular space]
   Genes: SLCO1B1
   MetaNetX MNXR106184

245. Resistance-Nodulation-Cell Division (RND) TCDB:2.A.60.1.2
   Prostaglandin-f1alpha [extracellular space] + Reduced glutathione [cytosol] + Bicarbonate [cytosol] <-> Prostaglandin-f1alpha [cytosol] + Reduced glutathione [extracellular space] + Bicarbonate [extracellular space]
   Genes: SLCO2A1
   MetaNetX MNXR106227

246. Organic anion transporter 5 Utilized transport
   Prostaglandin-f1alpha [extracellular space] <-> Prostaglandin-f1alpha [cytosol]
   Genes: SLC22A10
   MetaNetX MNXR106249

247. Resistance-Nodulation-Cell Division (RND) TCDB:2.A.60.1.2
   Reduced glutathione [cytosol] + Bicarbonate [cytosol] + Prostaglandin F2alpha [extracellular space] <-> Reduced glutathione [extracellular space] + Bicarbonate [extracellular space] + Prostaglandin F2alpha [cytosol]
   Genes: SLCO2A1
   MetaNetX MNXR106228

248. Resistance-Nodulation-Cell Division (RND) TCDB:2.A.60.1.2
   Prostaglandin-f2beta [extracellular space] + Reduced glutathione [cytosol] + Bicarbonate [cytosol] <-> Prostaglandin-f2beta [cytosol] + Reduced glutathione [extracellular space] + Bicarbonate [extracellular space]
   Genes: SLCO2A1
   MetaNetX MNXR106229

249. Organic anion transporter 5 Utilized transport
   Prostaglandin-f2beta [extracellular space] <-> Prostaglandin-f2beta [cytosol]
   Genes: SLC22A10
   MetaNetX MNXR106250

250. Resistance-Nodulation-Cell Division (RND) TCDB:2.A.60.1.2
   Prostaglandin-g2 [extracellular space] + Reduced glutathione [cytosol] + Bicarbonate [cytosol] <-> Prostaglandin-g2 [cytosol] + Reduced glutathione [extracellular space] + Bicarbonate [extracellular space]
   Genes: SLCO2A1
   MetaNetX MNXR106230

251. Organic anion transporter 5 Utilized transport
   Prostaglandin-g2 [extracellular space] <-> Prostaglandin-g2 [cytosol]
   Genes: SLC22A10
   MetaNetX MNXR106251

252. Resistance-Nodulation-Cell Division (RND) TCDB:2.A.60.1.2
   Reduced glutathione [cytosol] + Bicarbonate [cytosol] + Prostaglandin H2 [extracellular space] <-> Reduced glutathione [extracellular space] + Bicarbonate [extracellular space] + Prostaglandin H2 [cytosol]
   Genes: SLCO2A1
   MetaNetX MNXR106231

253. Resistance-Nodulation-Cell Division (RND) TCDB:2.A.60.1.2
   Reduced glutathione [cytosol] + Bicarbonate [cytosol] + Prostaglandin I2 [extracellular space] <-> Reduced glutathione [extracellular space] + Bicarbonate [extracellular space] + Prostaglandin I2 [cytosol]
   Genes: SLCO2A1
   MetaNetX MNXR106232

254. Bicarbonate transport (Na/HCO3 cotransport)
   Bicarbonate [extracellular space] + Sodium [extracellular space] <-> Bicarbonate [cytosol] + Sodium [cytosol]
   Genes: SLC4A7
   MetaNetX MNXR100485

255. Sulfate transport via bicarbonate countertransport
   2 Bicarbonate [cytosol] + Sulfate [extracellular space] -> 2 Bicarbonate [extracellular space] + Sulfate [cytosol]
   Genes: SLC26A9 or SLC26A1 or SLC26A1 or SLC26A8 or SLC26A2 or SLC26A7 or SLC26A9 or SLC26A7 or SLC26A11 or SLC26A8 or SLC26A1 or SLC26A3
   MetaNetX MNXR104463

256. Bicarbonate transport (Na/HCO3 1:3 cotransport)
   3 Bicarbonate [extracellular space] + Sodium [extracellular space] <-> 3 Bicarbonate [cytosol] + Sodium [cytosol]
   Genes: SLC4A5 or SLC4A4 or SLC4A5 or SLC4A5 or SLC4A5
   MetaNetX MNXR94894

257. Resistance-Nodulation-Cell Division (RND) TCDB:2.A.60.1.14
   Ursodeoxycholate [extracellular space] + Reduced glutathione [cytosol] + Bicarbonate [cytosol] -> Ursodeoxycholate [cytosol] + Reduced glutathione [extracellular space] + Bicarbonate [extracellular space]
   Genes: SLCO1A2
   MetaNetX MNXR106043

258. Transport of Bile Acid, Ursodeoxycholate, Active Transport
   Ursodeoxycholate [cytosol] + ATP [cytosol] + H2O [cytosol] -> Ursodeoxycholate [extracellular space] + ADP [cytosol] + H+ [cytosol] + Phosphate [cytosol]
   Genes: ABCC2 or ABCC3 or ABCC3 or ABCB11 or ABCC3 or ABCC4

259. Resistance-Nodulation-Cell Division (RND) TCDB:2.A.60.1.14
   Ursodeoxycholate [extracellular space] + Glutathionyl-leuc4 [cytosol] + Bicarbonate [cytosol] -> Ursodeoxycholate [cytosol] + Glutathionyl-leuc4 [extracellular space] + Bicarbonate [extracellular space]
   Genes: SLCO1A2
   MetaNetX MNXR106072

260. Ursodeoxycholic acid transport via bicarbonate countertransport
   Ursodeoxycholate [extracellular space] + Bicarbonate [cytosol] <-> Ursodeoxycholate [cytosol] + Bicarbonate [extracellular space]
   Genes: SLC51B or SLCO1B3 or SLCO1B1 or SLC51A

261. Transport of Phosphoenolpyruvate
   Bicarbonate [extracellular space] + Phosphoenolpyruvate [cytosol] <-> Bicarbonate [cytosol] + Phosphoenolpyruvate [extracellular space]

262. Resistance-Nodulation-Cell Division (RND) TCDB:2.A.60.1.14
   Tauroursodeoxycholate [extracellular space] + Reduced glutathione [cytosol] + Bicarbonate [cytosol] -> Tauroursodeoxycholate [cytosol] + Reduced glutathione [extracellular space] + Bicarbonate [extracellular space]
   Genes: SLCO1A2
   MetaNetX MNXR106044

263. Folate Transport by OATP
   Folate [extracellular space] + Bicarbonate [cytosol] <-> Folate [cytosol] + Bicarbonate [extracellular space]
   Genes: SLCO1B1 or SLCO1A2

264. Folate Transport by Oats
   Folate [extracellular space] + Sulfate [cytosol] <-> Folate [cytosol] + Sulfate [extracellular space]
   Genes: SLC22A8 or SLC22A7 or SLC22A11

265. Sulfate transport via oxalate countertransport (2:1)
   Oxalate [cytosol] + 2 Sulfate [extracellular space] -> Oxalate [extracellular space] + 2 Sulfate [cytosol]
   Genes: SLC26A6 or SLC26A6 or SLC26A6
   MetaNetX MNXR104465

266. Sulfate transport via sodium symport
   2 Sodium [extracellular space] + Sulfate [extracellular space] <-> 2 Sodium [cytosol] + Sulfate [cytosol]
   Genes: SLC13A4
   MetaNetX MNXR104467

267. Active transport
   ATP [cytosol] + H2O [cytosol] + Sulfate [cytosol] -> ADP [cytosol] + H+ [cytosol] + Phosphate [cytosol] + Sulfate [extracellular space]
   Rhea 10192, 10193; MetaNetX MNXR105437

268. Zinc (Zn2+)-Iron (Fe2+) Permease (Zip), Tcdb:2.A.53.2.2
   Bicarbonate [cytosol] + Sulfate [extracellular space] -> Bicarbonate [extracellular space] + Sulfate [cytosol]
   Genes: SLC26A1

269. Transport of Deoxycholate, Antiport with Bicarbonate
   Deoxycholate [cytosol] + Bicarbonate [extracellular space] <-> Deoxycholate [extracellular space] + Bicarbonate [cytosol]

270. Resistance-Nodulation-Cell Division (RND) TCDB:2.A.60.1.14
   Glycoursodeoxycholate [extracellular space] + Reduced glutathione [cytosol] + Bicarbonate [cytosol] -> Glycoursodeoxycholate [cytosol] + Reduced glutathione [extracellular space] + Bicarbonate [extracellular space]
   Genes: SLCO1A2
   MetaNetX MNXR106045

271. Transport of Taurodeoxycholate, Antiport with Bicarbonate
   Bicarbonate [extracellular space] + Taurodeoxycholate [cytosol] <-> Bicarbonate [cytosol] + Taurodeoxycholate [extracellular space]

272. Resistance-Nodulation-Cell Division (RND) TCDB:2.A.60.1.14
   S-glutathionyl-ethacrynic-acid [cytosol] + Bicarbonate [cytosol] + Taurochenodeoxycholate [extracellular space] -> S-glutathionyl-ethacrynic-acid [extracellular space] + Bicarbonate [extracellular space] + Taurochenodeoxycholate [cytosol]
   Genes: SLCO1A2
   MetaNetX MNXR106062

273. Transport of 5Beta-Cholestane-3Alpha, 7Alpha, 12Alpha, 24S, 25-Pentol, Atiport with Bicarbonate
   5beta-cholestane-3alpha,7alpha,12alpha,24S,25-pentol [cytosol] + Bicarbonate [extracellular space] <-> 5beta-cholestane-3alpha,7alpha,12alpha,24S,25-pentol [extracellular space] + Bicarbonate [cytosol]

274. Resistance-Nodulation-Cell Division (RND) TCDB:2.A.60.1.14
   Lithocholate [extracellular space] + S-glutathionyl-ethacrynic-acid [cytosol] + Bicarbonate [cytosol] -> Lithocholate [cytosol] + S-glutathionyl-ethacrynic-acid [extracellular space] + Bicarbonate [extracellular space]
   Genes: SLCO1A2
   MetaNetX MNXR106065

275. 12-Dehydrocholic acid transport via bicarbonate countertransport
   12-Dehydrocholic acid; 12-Oxodeoxycholic acid; 12oxo-3alpha,7alpha-Dihydroxy-5beta-cholan-24-oic acid [extracellular space] + Bicarbonate [cytosol] <-> 12-Dehydrocholic acid; 12-Oxodeoxycholic acid; 12oxo-3alpha,7alpha-Dihydroxy-5beta-cholan-24-oic acid [cytosol] + Bicarbonate [extracellular space]
   Genes: SLC51B or SLCO1B3 or SLCO1B1 or SLC51A

276. 12-Dehydrocholic acid ABC bile acid transporter
   12-Dehydrocholic acid; 12-Oxodeoxycholic acid; 12oxo-3alpha,7alpha-Dihydroxy-5beta-cholan-24-oic acid [cytosol] + ATP [cytosol] + H2O [cytosol] -> 12-Dehydrocholic acid; 12-Oxodeoxycholic acid; 12oxo-3alpha,7alpha-Dihydroxy-5beta-cholan-24-oic acid [extracellular space] + ADP [cytosol] + H+ [cytosol] + Phosphate [cytosol]
   Genes: ABCC2 or ABCC3 or ABCC3 or ABCB11 or ABCC3 or ABCC4

277. 12-Dehydrocholic acid transport via sodium cotransport
   12-Dehydrocholic acid; 12-Oxodeoxycholic acid; 12oxo-3alpha,7alpha-Dihydroxy-5beta-cholan-24-oic acid [extracellular space] + 2 Sodium [extracellular space] -> 12-Dehydrocholic acid; 12-Oxodeoxycholic acid; 12oxo-3alpha,7alpha-Dihydroxy-5beta-cholan-24-oic acid [cytosol] + 2 Sodium [cytosol]
   Genes: SLC10A1 or SLC10A2

278. 3-Dehydrochenodeoxycholic acid transport via bicarbonate countertransport
   3-Dehydrochenodeoxychollyc acid; 7oxo-3alpha-hydroxy-5beta-cholan-24-oic acid [extracellular space] + Bicarbonate [cytosol] <-> 3-Dehydrochenodeoxychollyc acid; 7oxo-3alpha-hydroxy-5beta-cholan-24-oic acid [cytosol] + Bicarbonate [extracellular space]
   Genes: SLC51B or SLCO1B3 or SLCO1B1 or SLC51A

279. 3-Dehydrochenodeoxycholic acid ABC bile acid transporter
   3-Dehydrochenodeoxychollyc acid; 7oxo-3alpha-hydroxy-5beta-cholan-24-oic acid [cytosol] + ATP [cytosol] + H2O [cytosol] -> 3-Dehydrochenodeoxychollyc acid; 7oxo-3alpha-hydroxy-5beta-cholan-24-oic acid [extracellular space] + ADP [cytosol] + H+ [cytosol] + Phosphate [cytosol]
   Genes: ABCC2 or ABCC3 or ABCC3 or ABCB11 or ABCC3 or ABCC4

280. 3-Dehydrochenodeoxycholic acid transport via sodium cotransport
   3-Dehydrochenodeoxychollyc acid; 7oxo-3alpha-hydroxy-5beta-cholan-24-oic acid [extracellular space] + 2 Sodium [extracellular space] -> 3-Dehydrochenodeoxychollyc acid; 7oxo-3alpha-hydroxy-5beta-cholan-24-oic acid [cytosol] + 2 Sodium [cytosol]
   Genes: SLC10A1 or SLC10A2

281. 3-Dehydrocholic acid  transport via bicarbonate countertransport
   3-Dehydrocholic acid; 3oxo-7alpha,12alpha-Dihydroxy-5beta-cholan-24-oic acid [extracellular space] + Bicarbonate [cytosol] <-> 3-Dehydrocholic acid; 3oxo-7alpha,12alpha-Dihydroxy-5beta-cholan-24-oic acid [cytosol] + Bicarbonate [extracellular space]
   Genes: SLC51B or SLCO1B3 or SLCO1B1 or SLC51A

282. 3-Dehydrocholic acid  ABC bile acid transporter
   3-Dehydrocholic acid; 3oxo-7alpha,12alpha-Dihydroxy-5beta-cholan-24-oic acid [cytosol] + ATP [cytosol] + H2O [cytosol] -> 3-Dehydrocholic acid; 3oxo-7alpha,12alpha-Dihydroxy-5beta-cholan-24-oic acid [extracellular space] + ADP [cytosol] + H+ [cytosol] + Phosphate [cytosol]
   Genes: ABCC2 or ABCC3 or ABCC3 or ABCB11 or ABCC3 or ABCC4

283. 3-Dehydrocholic acid  transport via sodium cotransport
   3-Dehydrocholic acid; 3oxo-7alpha,12alpha-Dihydroxy-5beta-cholan-24-oic acid [extracellular space] + 2 Sodium [extracellular space] -> 3-Dehydrocholic acid; 3oxo-7alpha,12alpha-Dihydroxy-5beta-cholan-24-oic acid [cytosol] + 2 Sodium [cytosol]
   Genes: SLC10A1 or SLC10A2

284. 3-dehydro-deoxycholic acid transport via bicarbonate countertransport
   3-dehydro-Deoxycholate [extracellular space] + Bicarbonate [cytosol] <-> 3-dehydro-Deoxycholate [cytosol] + Bicarbonate [extracellular space]
   Genes: SLC51B or SLCO1B3 or SLCO1B1 or SLC51A

285. 3-dehydro-deoxycholic acid ABC bile acid transporter
   3-dehydro-Deoxycholate [cytosol] + ATP [cytosol] + H2O [cytosol] -> 3-dehydro-Deoxycholate [extracellular space] + ADP [cytosol] + H+ [cytosol] + Phosphate [cytosol]
   Genes: ABCC3 or ABCB11 or ABCC3 or ABCC3 or ABCC2

286. 3-dehydro-deoxycholic acid transport via sodium cotransport
   3-dehydro-Deoxycholate [extracellular space] + 2 Sodium [extracellular space] -> 3-dehydro-Deoxycholate [cytosol] + 2 Sodium [cytosol]
   Genes: SLC10A1 or SLC10A2

287. 3-dehydro-lithocholic acid transport via bicarbonate countertransport
   3-dehydro-Lithocholate [extracellular space] + Bicarbonate [cytosol] <-> 3-dehydro-Lithocholate [cytosol] + Bicarbonate [extracellular space]
   Genes: SLC51B or SLCO1B3 or SLCO1B1 or SLC51A

288. 3-dehydro-lithocholic acid ABC bile acid transporter
   3-dehydro-Lithocholate [cytosol] + ATP [cytosol] + H2O [cytosol] -> 3-dehydro-Lithocholate [extracellular space] + ADP [cytosol] + H+ [cytosol] + Phosphate [cytosol]
   Genes: ABCC3 or ABCB11 or ABCC3 or ABCC3 or ABCC2

289. 3-dehydro-lithocholic acid transport via sodium cotransport
   3-dehydro-Lithocholate [extracellular space] + 2 Sodium [extracellular space] -> 3-dehydro-Lithocholate [cytosol] + 2 Sodium [cytosol]
   Genes: SLC10A1 or SLC10A2

290. 7-Dehydrochenodeoxycholic acid transport via bicarbonate countertransport
   7-Dehydrochenodeoxycholic acid; 7oxo-3alpha-hydroxy-5beta-cholan-24-oic acid [extracellular space] + Bicarbonate [cytosol] <-> 7-Dehydrochenodeoxycholic acid; 7oxo-3alpha-hydroxy-5beta-cholan-24-oic acid [cytosol] + Bicarbonate [extracellular space]
   Genes: SLC51B or SLCO1B3 or SLCO1B1 or SLC51A

Subsystem: Transport, extracellular